# Cardiolipin Biosynthesis CL(12:0/i-16:0/19:0/23:0) (SMP0621139)

Organism: Rattus norvegicus
Category: Metabolite Pathway / Metabolic
Propagated by homology from SMP0194212

## Description
Cardiolipin (CL) is an important component of the inner mitochondrial membrane where it constitutes about 20% of the total lipid composition. It is essential for the optimal function of numerous enzymes that are involved in mitochondrial energy metabolism (Wikipedia). Cardiolipin biosynthesis occurs mainly in the mitochondria, but there also exists an alternative synthesis route for CDP-diacylglycerol that takes place in the endoplasmic reticulum. This second route may supplement this pathway. All membrane-localized enzymes are coloured dark green in the image. First, dihydroxyacetone phosphate (or glycerone phosphate) from glycolysis is used by the cytosolic enzyme glycerol-3-phosphate dehydrogenase [NAD(+)] to synthesize sn-glycerol 3-phosphate. Second, the mitochondrial outer membrane enzyme glycerol-3-phosphate acyltransferase esterifies an acyl-group to the sn-1 position of sn-glycerol 3-phosphate to form 1-acyl-sn-glycerol 3-phosphate (lysophosphatidic acid or LPA). Third, the enzyme 1-acyl-sn-glycerol-3-phosphate acyltransferase converts LPA into phosphatidic acid (PA or 1,2-diacyl-sn-glycerol 3-phosphate) by esterifying an acyl-group to the sn-2 position of the glycerol backbone. PA is then transferred to the inner mitochondrial membrane to continue cardiolipin synthesis. Fourth, magnesium-dependent phosphatidate cytidylyltransferase catalyzes the conversion of PA into CDP-diacylglycerol. Fifth, CDP-diacylglycerol--glycerol-3-phosphate 3-phosphatidyltransferase synthesizes phosphatidylglycerophosphate (PGP). Sixth, phosphatidylglycerophosphatase and protein-tyrosine phosphatase dephosphorylates PGP to form phosphatidylglycerol (PG). Last, cardiolipin synthase catalyzes the synthesis of cardiolipin by transferring a phosphatidyl group from a second CDP-diacylglycerol to PG. It requires a divalent metal cation cofactor.

## References
PMID 15057822, PMID 22673903, PMID 15489334, PMID 15632090